O-antigen building blocks biosynthesis (E. coli) in Acinetobacter baylyi ADP1
Subsystem of Published model iAbaylyiV4, a genome-scale metabolic model of Acinetobacter baylyi ADP1. It holds 2 reactions and 2 genes.
The model file names no subsystems; reactions are grouped by the subsystem or pathway that their identifiers have in BiGG, VMH, KEGG or MetaCyc, so a group may be only a fragment of its pathway.

reaction | equation | compartment | EC | gene rule | PMID
NAG1P-URIDYLTRANS-RXN: udp-n-acetylglucosamine pyrophosphorylase | n-acetyl-glucosamine-1-phosphate + utp => pyrophosphate + udp-n-acetyl-d-glucosamine | cytosol | - | glmU | -
L-GLN-FRUCT-6-P-AMINOTRANS-RXN: glucosamine--fructose-6-phosphate aminotransferase (isomerizing) | fructose-6-phosphate + l-glutamine => d-glucosamine-6-phosphate + l-glutamate | cytosol | - | glmS | -